AGORA 1.03 Bifidobacterium breve HPH0326: Pyrimidine catabolism
Organism: Bifidobacterium breve HPH0326
7 reactions and 2 genes.

1. DUTP Diphosphatase (DUTPDP), EC 3.6.1.-, 3.6.1.23, 3.6.1.9
   dUTP + Water => dUMP + proton + Diphosphate  (cytosol)
   Genes: 6666666.58908.peg.1503

2. 5-Nucleotidase (dUMP) (NTD1), EC 3.1.3.5, 3.1.3.89
   dUMP + Water => Deoxyuridine + hydrogenphosphate  (cytosol)
   Genes: 6666666.58908.peg.840

3. 5-Nucleotidase (UMP) (NTD2), EC 3.1.3.5
   Water + UMP => hydrogenphosphate + Uridine  (cytosol)
   Genes: 6666666.58908.peg.840

4. 5-Nucleotidase (dCMP) (NTD3), EC 3.1.3.5, 3.1.3.89
   dCMP + Water => Deoxycytidine + hydrogenphosphate  (cytosol)
   Genes: 6666666.58908.peg.840

5. 5-Nucleotidase (CMP) (NTD4), EC 3.1.3.5, 3.1.3.91
   CMP + Water => Cytidine + hydrogenphosphate  (cytosol)
   Genes: 6666666.58908.peg.840

6. Cytidine Deaminase (CYTD), EC 3.5.4.5
   Cytidine + Water + proton => Ammonium + Uridine  (cytosol)

7. 5-Nucleotidase (dTMP) (NTD5), EC 3.1.3.35, 3.1.3.5, 3.1.3.89
   dTMP + Water => hydrogenphosphate + Thymidine  (cytosol)
   Genes: 6666666.58908.peg.840

Genes: 6666666.58908.peg.1503, 6666666.58908.peg.840